AGORA2 Ruminococcus albus 7: Glutamate metabolism
Organism: Ruminococcus albus 7
8 reactions and 24 genes.

- D-Glutamate <=> L-glutamate in the cytosol. glutamate racemase (EC 5.1.1.3), encoded by 697329.1.3179.peg.
- 2-Oxoglutarate + L-alanine <=> L-glutamate + Pyruvate in the cytosol. L-Alanine Transaminase (EC 2.6.1.2), encoded by 697329.1.1761.peg.
- ATP + L-glutamate + Ammonium => ADP + L-glutamine + H+ + phosphate in the cytosol. Glutamine Synthetase (EC 6.3.1.2), encoded by 697329.1.3388_18.peg or 697329.1.938_19.peg.
- 2 L-glutamate + NADP+ <=> 2-Oxoglutarate + L-glutamine + H+ + NADPH in the cytosol. L-Glutamate:NADP+ oxidoreductase (transaminating) (EC 1.4.1.13), encoded by (g.242552.CDS.3593 or g.242552.CDS.2542 or g.242552.CDS.182) and (g.242552.CDS.1821 or g.242552.CDS.3931 or g.242552.CDS.3532).
- L-glutamate + H2O + NADP+ <=> 2-Oxoglutarate + H+ + NADPH + Ammonium in the cytosol. glutamate dehydrogenase (NADP) (EC 1.4.1.4), encoded by 697329.1.1742_8.peg or 697329.1.3229_8.peg.
- 2-Oxoglutarate + L-glutamine + H+ + NADH => 2 L-glutamate + NAD+ in the cytosol. glutamate synthase (NADH2) (EC 1.4.1.13), encoded by 697329.1.2235_1.peg or 697329.1.2236_1.peg or 697329.1.2237_2.peg or 697329.1.2765_2.peg or 697329.1.2964_2.peg.
- L-glutamate + H+ => 4-Aminobutanoate + CO2 in the cytosol. Glutamate Decarboxylase (EC 4.1.1.15), encoded by g.242552.CDS.1084 or g.242552.CDS.2990.
- 2-Oxoglutarate + L-glutamine + H+ + NADPH => 2 L-glutamate + NADP+ in the cytosol. glutamate synthase (NADPH) (EC 1.4.1.13), encoded by 697329.5.peg.1243 or 697329.5.peg.1807 or 697329.5.peg.1808 or 697329.5.peg.1809 or 697329.5.peg.2557.

Genes: 697329.1.1761.peg, 697329.1.3388_18.peg, 697329.1.938_19.peg, g.242552.CDS.1084, g.242552.CDS.2990, 697329.1.1742_8.peg, 697329.1.3229_8.peg, g.242552.CDS.3593, g.242552.CDS.2542, g.242552.CDS.182, g.242552.CDS.1821, g.242552.CDS.3931, g.242552.CDS.3532, 697329.1.3179.peg, 697329.1.2235_1.peg, 697329.1.2236_1.peg, 697329.1.2237_2.peg, 697329.1.2765_2.peg, 697329.1.2964_2.peg, 697329.5.peg.1243, 697329.5.peg.1807, 697329.5.peg.1808, 697329.5.peg.1809, 697329.5.peg.2557